One subsystem of XR_BF (itsamit/BovineGut), a genome-scale metabolic model of an organism or community that the file does not name: 32 reactions and 35 genes.
The model file names no subsystems; reactions are grouped by the subsystem or pathway that their identifiers have in BiGG, VMH, KEGG or MetaCyc, so a group may be only a fragment of its pathway.

1. acetyl CoA L serine O acetyltransferase, EC 2.3.1.30
   Acetyl-CoA + L-Serine → CoA + O-Acetyl-L-serine  (c0bf)
   Genes: fig|6666666.1032887.peg.3555

2. O3 acetyl L serine hydrogen sulfide 2 amino 2 carboxyethyltransferase, EC 2.5.1.47, 2.5.1.65
   H2S + O-Acetyl-L-serine → Acetate + L-Cysteine  (c0bf)
   Genes: fig|6666666.1032887.peg.3145

3. L Cysteine hydrogen sulfide lyase deaminating pyruvate forming, EC 4.1.99.1, 4.4.1.1, 4.4.1.28
   H2O + L-Cysteine → NH3 + Pyruvate + H+ + H2S  (c0bf)
   Genes: fig|6666666.1032887.peg.729 or fig|6666666.1032887.peg.336

4. O4 succinyl L homoserine hydrogen sulfide S 3 amino 3 carboxypropyltransferase, EC 2.5.1.-, 2.5.1.48
   O-Succinyl-L-homoserine + H2S → Succinate + Homocysteine  (c0bf)
   Genes: fig|6666666.1032887.peg.3998 or fig|6666666.1032887.peg.1568 or fig|6666666.1032887.peg.1126 or fig|6666666.1032887.peg.695

5. 5-Methyltetrahydrofolate:L-homocysteine S-methyltransferase, EC 2.1.1.13
   Homocysteine + 5-Methyltetrahydrofolate ⇌ L-Methionine + Tetrahydrofolate  (c0bf)
   Genes: fig|6666666.1032887.peg.3629

6. ATP L methionine S adenosyltransferase, EC 2.5.1.6
   H2O + ATP + L-Methionine → Phosphate + PPi + S-Adenosyl-L-methionine + H+  (c0bf)
   Genes: fig|6666666.1032887.peg.3002 or fig|6666666.1032887.peg.731

7. S adenosyl L methionine carboxy lyase 5 deoxy 5 adenosyl3 aminopropylmethylsulfonium forming, EC 4.1.1.50
   S-Adenosyl-L-methionine + H+ → CO2 + S-Adenosylmethioninamine  (c0bf)
   Genes: fig|6666666.1032887.peg.2447

8. S-Adenosylmethioninamine:putrescine 3-aminopropyltransferase, EC 2.5.1.16
   S-Adenosylmethioninamine + Putrescine → Spermidine + H+ + 5-Methylthioadenosine  (c0bf)
   Genes: fig|6666666.1032887.peg.2450 or fig|6666666.1032887.peg.773

9. Methylthioadenosine methylthioribohydrolase, EC 3.2.2.16, 3.2.2.9
   5-Methylthioadenosine + H2O ⇌ Adenine + 5-Methylthio-D-ribose  (c0bf)
   Genes: (fig|6666666.1032887.peg.2555) and (fig|6666666.1032887.peg.2555)

10. S-Adenosyl-L-homocysteine homocysteinylribohydrolase, EC 3.2.2.9
   H2O + S-Adenosyl-homocysteine ⇌ Adenine + S-Ribosylhomocysteine  (c0bf)
   Genes: (fig|6666666.1032887.peg.2555) and (fig|6666666.1032887.peg.2555)

11. S-Adenosyl-L-homocysteine hydrolase, EC 3.3.1.1
   H2O + S-Adenosyl-homocysteine ⇌ Homocysteine + Adenosine  (c0bf)
   Genes: fig|6666666.1032887.peg.2745

12. O acetyl L homoserine hydrogen sulfide S 3 amino 3 carboxypropyltransferase, EC 2.5.1.49, 4.2.99.10
   H2S + O-Acetyl-L-homoserine → Acetate + Homocysteine  (c0bf)
   Genes: fig|6666666.1032887.peg.695 or fig|6666666.1032887.peg.1126 or fig|6666666.1032887.peg.1568 or fig|6666666.1032887.peg.3998

13. Acetyl-CoA:L-homoserine O-acetyltransferase, EC 2.3.1.31
   Acetyl-CoA + L-Homoserine → CoA + O-Acetyl-L-homoserine  (c0bf)
   Genes: fig|6666666.1032887.peg.2484

14. O acetyl L homoserine acetate lyase L homocysteine forming
   O-Acetyl-L-homoserine + H2S2O3 + trdrd → Acetate + H+ + Sulfite + Homocysteine + trdox  (c0bf)
   Genes: fig|6666666.1032887.peg.3998 or fig|6666666.1032887.peg.1568 or fig|6666666.1032887.peg.695 or fig|6666666.1032887.peg.1126

15. 3-Mercaptolactate:NAD+ oxidoreductase, EC 1.1.1.27
   3-Mercaptolactate + NAD ⇌ Mercaptopyruvate + NADH + H+  (c0bf)
   Genes: fig|6666666.1032887.peg.116

16. Succinyl-CoA:L-homoserine O-succinyltransferase, EC 2.3.1.46
   Succinyl-CoA + L-Homoserine → CoA + O-Succinyl-L-homoserine  (c0bf)
   Genes: fig|6666666.1032887.peg.1702

17. L-cystathionine L-homocysteine-lyase (deaminating; pyruvate-forming), EC 4.4.1.8
   (2R)-2-azaniumyl-4-{[(2R)-2-azaniumyl-2-carboxylatoethyl]sulfanyl}butanoate + H2O → NH3 + Pyruvate + Homocysteine  (c0bf)

18. acetyl CoA L serine O acetyltransferase, EC 2.3.1.30
   Acetyl-CoA + L-Serine → CoA + O-Acetyl-L-serine  (c0pr)
   Genes: fig|6666666.670881.peg.1606 or fig|6666666.670881.peg.1648 or fig|6666666.670881.peg.2808

19. O3 acetyl L serine hydrogen sulfide 2 amino 2 carboxyethyltransferase, EC 2.5.1.47, 2.5.1.65
   H2S + O-Acetyl-L-serine ⇌ Acetate + L-Cysteine  (c0pr)
   Genes: fig|6666666.670881.peg.2916

20. O acetyl L homoserine acetate lyase L homocysteine forming
   O-Acetyl-L-homoserine + H2S2O3 + trdrd ⇌ Acetate + H+ + Sulfite + Homocysteine + trdox  (c0pr)
   Genes: fig|6666666.670881.peg.2232 or fig|6666666.670881.peg.2192 or fig|6666666.670881.peg.2915 or fig|6666666.670881.peg.2469 or fig|6666666.670881.peg.2230

21. O acetyl L homoserine hydrogen sulfide S 3 amino 3 carboxypropyltransferase, EC 2.5.1.49, 4.2.99.10
   H2S + O-Acetyl-L-homoserine ⇌ Acetate + Homocysteine  (c0pr)
   Genes: fig|6666666.670881.peg.2915 or fig|6666666.670881.peg.2230 or fig|6666666.670881.peg.2469 or fig|6666666.670881.peg.2232 or fig|6666666.670881.peg.2192

22. 5-Methyltetrahydrofolate:L-homocysteine S-methyltransferase, EC 2.1.1.13
   Homocysteine + 5-Methyltetrahydrofolate ⇌ L-Methionine + Tetrahydrofolate  (c0pr)
   Genes: fig|6666666.670881.peg.1702 or fig|6666666.670881.peg.831

23. ATP L methionine S adenosyltransferase, EC 2.5.1.6
   L-Methionine + H2O + ATP → Phosphate + PPi + S-Adenosyl-L-methionine + H+  (c0pr)
   Genes: fig|6666666.670881.peg.2404

24. S-adenosyl-L-methionine carboxy-lyase [(5-deoxy-5-adenosyl)(3-aminopropyl)methylsulfonium-forming], EC 4.1.1.50
   S-Adenosyl-L-methionine + H+ → CO2 + S-Adenosylmethioninamine  (c0pr)

25. S-Adenosylmethioninamine:putrescine 3-aminopropyltransferase, EC 2.5.1.16
   S-Adenosylmethioninamine + Putrescine ⇌ 5-Methylthioadenosine + Spermidine + H+  (c0pr)

26. Methylthioadenosine methylthioribohydrolase, EC 3.2.2.16, 3.2.2.9
   5-Methylthioadenosine + H2O ⇌ Adenine + 5-Methylthio-D-ribose  (c0pr)
   Genes: fig|6666666.670881.peg.124 and fig|6666666.670881.peg.124

27. S-Adenosyl-L-homocysteine homocysteinylribohydrolase, EC 3.2.2.9
   H2O + S-Adenosyl-homocysteine ⇌ Adenine + S-Ribosylhomocysteine  (c0pr)
   Genes: fig|6666666.670881.peg.124 and fig|6666666.670881.peg.124

28. L-methionine methanethiol-lyase (deaminating;2-oxobutanoate-forming), EC 4.4.1.11
   H2O + L-Methionine → MTTL + NH3 + 2-Oxobutyrate  (c0pr)

29. L-Cysteine hydrogen-sulfide-lyase (deaminating; pyruvate-forming), EC 4.1.99.1, 4.4.1.1, 4.4.1.28
   H2O + L-Cysteine → NH3 + Pyruvate + H+ + H2S  (c0pr)
   Genes: fig|6666666.618173.peg.2417

30. Succinyl-CoA:L-homoserine O-succinyltransferase, EC 2.3.1.46
   Succinyl-CoA + L-Homoserine → O-Succinyl-L-homoserine + CoA  (c0pr)
   Genes: fig|6666666.670881.peg.624

31. S-Adenosyl-L-homocysteine hydrolase, EC 3.3.1.1
   S-Adenosyl-homocysteine + H2O → Homocysteine + Adenosine  (c0pr)
   Genes: unknown gene

32. Acetyl-CoA:L-homoserine O-acetyltransferase, EC 2.3.1.31
   Acetyl-CoA + L-Homoserine → CoA + O-Acetyl-L-homoserine  (c0pr)
   Genes: fig|6666666.618173.peg.2192

Genes: fig|6666666.1032887.peg.3555, fig|6666666.1032887.peg.2555, fig|6666666.1032887.peg.3145, fig|6666666.1032887.peg.3998, fig|6666666.1032887.peg.1568, fig|6666666.1032887.peg.1126, fig|6666666.1032887.peg.695, fig|6666666.1032887.peg.729, fig|6666666.1032887.peg.336, fig|6666666.1032887.peg.3002, fig|6666666.1032887.peg.731, fig|6666666.1032887.peg.2484, fig|6666666.1032887.peg.116, fig|6666666.1032887.peg.3629, fig|6666666.1032887.peg.2450, fig|6666666.1032887.peg.773, fig|6666666.1032887.peg.2745, fig|6666666.1032887.peg.1702, fig|6666666.1032887.peg.2447, fig|6666666.670881.peg.1606, fig|6666666.670881.peg.1648, fig|6666666.670881.peg.2808, fig|6666666.670881.peg.124, fig|6666666.670881.peg.2916, fig|6666666.670881.peg.2232, fig|6666666.670881.peg.2192, fig|6666666.670881.peg.2915, fig|6666666.670881.peg.2469, fig|6666666.670881.peg.2230, fig|6666666.670881.peg.2404, fig|6666666.670881.peg.1702, fig|6666666.670881.peg.831, fig|6666666.670881.peg.624, fig|6666666.618173.peg.2417, fig|6666666.618173.peg.2192

Subsystem: Cysteine and methionine metabolism